Valine, leucine, and isoleucine metabolism in Coxiella like endosymbiont CRt
Subsystem of EMBL GEMs Coxiella like endosymbiont CRt, a genome-scale metabolic model of Coxiella like endosymbiont CRt. It holds 7 reactions and 5 genes.
The model file names no subsystems; reactions are grouped by the subsystem or pathway that their identifiers have in BiGG, VMH, KEGG or MetaCyc, so a group may be only a fragment of its pathway.

1. Leucine transaminase, EC 2.6.1.67
   2-Oxoglutarate + L-Leucine <-> 4-Methyl-2-oxopentanoate + L-Glutamate  (cytosol)

2. L leucine dehydrogenase, EC 1.4.1.9
   H2O + L-Leucine + Nicotinamide adenine dinucleotide <-> 4-Methyl-2-oxopentanoate + H+ + Nicotinamide adenine dinucleotide - reduced + Ammonium  (cytosol)
   Genes: WP_048875043.1

3. Valine transaminase, EC 2.6.1.6
   2-Oxoglutarate + L-Valine <-> 3-Methyl-2-oxobutanoate + L-Glutamate  (cytosol)

4. Valine dehydrogenase, EC 1.4.1.23, 1.4.1.9
   H2O + Nicotinamide adenine dinucleotide + L-Valine <-> 3-Methyl-2-oxobutanoate + H+ + Nicotinamide adenine dinucleotide - reduced + Ammonium  (cytosol)
   Genes: WP_048875043.1

5. L-threonine deaminase, EC 4.3.1.19
   L-Threonine -> 2-Oxobutanoate + Ammonium  (cytosol)
   Genes: WP_048875133.1 or WP_048875471.1 or WP_048875605.1 or WP_053097856.1

6. 2-aceto-2-hydroxybutanoate synthase, EC 2.2.1.6
   2-Oxobutanoate + H+ + Pyruvate -> (S)-2-Aceto-2-hydroxybutanoate + CO2  (cytosol)

7. Ketol-acid reductoisomerase (2-Acetolactate), EC 1.1.1.86
   (S)-2-Aceto-2-hydroxybutanoate + H+ + Nicotinamide adenine dinucleotide phosphate - reduced <-> (R)-2,3-Dihydroxy-3-methylpentanoate + Nicotinamide adenine dinucleotide phosphate  (cytosol)

Genes: WP_048875043.1, WP_048875133.1, WP_048875471.1, WP_048875605.1, WP_053097856.1